374_genome (pavan-kumar-s/community_modelling): ethanolamine utilization
Organism: an organism or community that the file does not name
21 reactions and 7 genes.

1. ATP:acetate phosphotransferase, EC 2.7.2.1
   ATP + Acetate <-> ADP + Acetylphosphate  (cytosol)
   Genes: NODE_2_284086_282911 or NODE_2_285429_284236

2. acetyl-CoA:phosphate acetyltransferase, EC 2.3.1.8
   Phosphate + Acetyl-CoA <-> CoA + Acetylphosphate  (cytosol)
   Genes: NODE_2_281608_282543

3. Ethanol:NAD+ oxidoreductase, EC 1.1.1.1
   NAD + Ethanol <-> H+ + NADH + Acetaldehyde  (cytosol)
   Genes: NODE_1_530191_531333 or NODE_2_490774_489746

4. acetaldehyde:NAD+ oxidoreductase (CoA-acetylating), EC 1.2.1.10
   NAD + CoA + Acetaldehyde <-> H+ + NADH + Acetyl-CoA  (cytosol)
   Genes: NODE_1_790732_788147

5. Glycerol:NAD+ oxidoreductase, EC 1.1.1.1
   NAD + Glycerol <-> H+ + NADH + D-Glyceraldehyde  (cytosol)
   Genes: NODE_1_530191_531333 or NODE_2_490774_489746

6. butanal:NAD+ oxidoreductase (CoA-acylating), EC 1.2.1.57
   NAD + CoA + Butanal <-> H+ + NADH + Butyryl-CoA  (cytosol)
   Genes: NODE_1_790732_788159

7. Retinol:NAD+ oxidoreductase, EC 1.1.1.1
   NAD + Retinol <-> H+ + NADH + Retinal  (cytosol)
   Genes: NODE_1_530191_531333 or NODE_2_490774_489746

8. Propane-1,3-diol:NAD+ 1-oxidoreductase, EC 1.1.1.1
   H+ + NADH + Propanal <-> NAD + Optal  (cytosol)
   Genes: NODE_1_530191_531333 or NODE_2_490774_489746

9. Phenylethylalcohol:NAD+ oxidoreductase, EC 1.1.1.1
   NAD + 2-phenylethanol <-> H+ + NADH + alpha-Tolualdehyde  (cytosol)
   Genes: NODE_1_530191_531333 or NODE_2_490774_489746

10. 4-Hydroxyphenylethanol:NAD+ oxidoreductase, EC 1.1.1.1
   NAD + Tyrosol <-> H+ + NADH + 4-Hydroxyphenylacetaldehyde  (cytosol)
   Genes: NODE_1_530191_531333 or NODE_2_490774_489746

11. rxn03282, EC 1.1.1.1
   NAD + 5beta-Cholestane-3alpha,7alpha,26-triol <-> H+ + NADH + 3alpha,7alpha-Dihydroxy-5beta-cholestan-26-al  (cytosol)
   Genes: NODE_1_530191_531333 or NODE_2_490774_489746

12. 3,4-Dihydroxyphenylethyleneglycol:NAD+ oxidoreductase, EC 1.1.1.1
   NAD + 3,4-Dihydroxyphenylethyleneglycol <-> H+ + NADH + 3,4-Dihydroxymandelaldehyde  (cytosol)
   Genes: NODE_1_530191_531333 or NODE_2_490774_489746

13. 3-Methylbutanol:NAD(P) oxidoreductase, EC 1.1.1.1
   NAD + Isoamyl alcohol <-> H+ + NADH + 3-Methylbutanal  (cytosol)
   Genes: NODE_1_530191_531333 or NODE_2_490774_489746

14. 1-hydroxymethylnaphthalene:NAD+ oxidoreductase, EC 1.1.1.1
   NAD + 1-Naphthalenemethanol <-> H+ + NADH + 1-Naphthaldehyde  (cytosol)
   Genes: NODE_1_530191_531333 or NODE_2_490774_489746

15. (2-naphthyl)methanol:NAD+ oxidoreductase, EC 1.1.1.1
   NAD + (2-Naphthyl)methanol <-> H+ + NADH + 2-Naphthaldehyde  (cytosol)
   Genes: NODE_1_530191_531333 or NODE_2_490774_489746

16. Trichloroethanol:NAD+ oxidoreductase, EC 1.1.1.1
   H+ + NADH + Chloral hydrate -> H2O + NAD + Trichloroethanol  (cytosol)
   Genes: NODE_1_530191_531333 or NODE_2_490774_489746

17. alcophosphamide:NAD+ oxidoreductase, EC 1.1.1.1
   H+ + NADH + Aldophosphamide <-> NAD + Alcophosphamide  (cytosol)
   Genes: NODE_1_530191_531333 or NODE_2_490774_489746

18. 2-phenyl-1,3-propanediol monocarbamate:NAD+ oxidoreductase, EC 1.1.1.1
   NAD + 2-Phenyl-1,3-propanediol monocarbamate <-> H+ + NADH + 3-Carbamoyl-2-phenylpropionaldehyde  (cytosol)
   Genes: NODE_1_530191_531333 or NODE_2_490774_489746

19. 4-hydroxy-5-phenyltetrahydro-1,3-oxazin-2-one:NAD+ oxidoreductase, EC 1.1.1.1
   NAD + 4-Hydroxy-5-phenyltetrahydro-1,3-oxazin-2-one <-> H+ + NADH + 5-Phenyl-1,3-oxazinane-2,4-dione  (cytosol)
   Genes: NODE_1_530191_531333 or NODE_2_490774_489746

20. trans-3-Chloro-2-propene-1-ol:NAD+ oxidoreductase, EC 1.1.1.1
   NAD + trans-3-Chloro-2-propene-1-ol <-> H+ + NADH + 3-Chloroallyl aldehyde  (cytosol)
   Genes: NODE_1_530191_531333 or NODE_2_490774_489746

21. cis-3-Chloro-2-propene-1-ol:NAD+ oxidoreductase, EC 1.1.1.1
   NAD + cis-3-Chloro-2-propene-1-ol <-> H+ + NADH + cis-3-Chloroallyl aldehyde  (cytosol)
   Genes: NODE_1_530191_531333 or NODE_2_490774_489746

Genes: NODE_1_790732_788147, NODE_2_281608_282543, NODE_2_284086_282911, NODE_2_285429_284236, NODE_1_530191_531333, NODE_2_490774_489746, NODE_1_790732_788159